One subsystem of Model Exported from COBRA Toolbox (emilpaulitz/PCM), a genome-scale metabolic model of an organism or community that the file does not name: 6 reactions and 6 genes.

- Nicotinamide adenine dinucleotide - reduced + Hydroxypyruvate + 0.447799 prot_standard → Glycerate + Nicotinamide adenine dinucleotide in the chloroplast. D-glycerate:NAD+ 2-oxidoreductase (EC 1.1.1.26, 1.1.1.29, 1.1.1.81), no gene assigned. Rhea 17905, 17906; KEGG R01388; MetaNetX MNXR100325. Imported from aragem model, gpr from Uniprot
- Adenosine 5-triphosphate + Glycerate + 0.334758 prot_G00236 → Adenosine 5-diphosphate + H+, proton + 3-Phosphoglycerate in the chloroplast. GCEA kinase (EC 2.7.1.31), encoded by ATTsu_0_1G72530. Rhea 23516, 23517; KEGG R01514; MetaNetX MNXR100328.
- O2, oxygen + Ribulose 1,5-bisphosphate + 3 rubisco carboxylation/oxygenation constraint + 1.14905 prot_G00238 + 3.58774 prot_O03042 → 2 H+, proton + 3-Phosphoglycerate + 2-Phosphoglycolate in the chloroplast. RuBisCO (EC 4.1.1.39), encoded by ATTsu_0_1G59890 and AtCg00490. Rhea 36631, 36632; KEGG R03140; MetaNetX MNXR191183.
- H2O, water + 2-Phosphoglycolate + 0.0315963 prot_G01289 → Orthophosphate + Glycolate in the chloroplast. 2-phosphoglycolate phosphohydrolase (EC 3.1.3.18), encoded by ATTsu_0_5G36730. Rhea 14369, 14370; KEGG R01334; MetaNetX MNXR102543.
- O2, oxygen + Ribulose 1,5-bisphosphate + 3 rubisco carboxylation/oxygenation constraint + 1.15244 prot_G01456 + 3.58774 prot_O03042 → 2 H+, proton + 3-Phosphoglycerate + 2-Phosphoglycolate in the chloroplast. RuBisCO (EC 4.1.1.39), encoded by ATTsu_0_5G38060 and AtCg00490. Rhea 36631, 36632; KEGG R03140; MetaNetX MNXR191183.
- O2, oxygen + Ribulose 1,5-bisphosphate + 3 rubisco carboxylation/oxygenation constraint + 1.15257 prot_G01447 + 3.58774 prot_O03042 → 2 H+, proton + 3-Phosphoglycerate + 2-Phosphoglycolate in the chloroplast. RuBisCO (EC 4.1.1.39), encoded by ATTsu_0_5G38070 and AtCg00490. Rhea 36631, 36632; KEGG R03140; MetaNetX MNXR191183.

Genes: ATTsu_0_1G72530, ATTsu_0_5G36730, ATTsu_0_1G59890, AtCg00490, ATTsu_0_5G38060, ATTsu_0_5G38070

Subsystem: MetaCyc:photorespiration III